AGORA2 Citrobacter freundii UCI 31: Tetrahydrobiopterin metabolism
Organism: Citrobacter freundii UCI 31
3 reactions and 2 genes.

1. 6, 7-Dihydropteridine Reductase, EC 1.5.1.34
   6,7-dihydrobiopterin + proton + Nicotinamide adenine dinucleotide - reduced → Nicotinamide adenine dinucleotide + 5,6,7,8-tetrahydrobiopterin  (cytosol)
   Genes: g.212102.CDS.683

2. GTP Cyclohydrolase I, EC 3.5.4.16
   GTP + Water → 7,8-dihydroneopterin 3-triphosphate(4-) + Formate + proton  (cytosol)
   Genes: g.212102.CDS.2138

3. NADPH:6, 7-Dihydropteridine Oxidoreductase Ec:1.5.1.34
   6,7-dihydrobiopterin + proton + Nicotinamide adenine dinucleotide phosphate - reduced → Nicotinamide adenine dinucleotide phosphate + 5,6,7,8-tetrahydrobiopterin  (cytosol)
   Genes: g.212102.CDS.683

Genes: g.212102.CDS.683, g.212102.CDS.2138